Lysine biosynthesis in Gardnerella vaginalis
Subsystem of 2702.176 (emmamglass/bacterialvaginosis_interactions), a genome-scale metabolic model of Gardnerella vaginalis. It holds 3 reactions and 5 genes.
The model file names no subsystems; reactions are grouped by the subsystem or pathway that their identifiers have in BiGG, VMH, KEGG or MetaCyc, so a group may be only a fragment of its pathway.
Gene identifiers with a prefix, such as bad:BAD_1085, appear to be sequence matches in KEGG and can belong to other species.

1. Udp-N-Acetylmuramoyl-L-Alanyl-D-Glutamate:(L)-Meso-2,6-Diaminoheptanedioate Gamma-Ligase (Adp-Forming) (rxn02011_c), EC 6.3.2.13
   meso-2,6-Diaminopimelate + UDP-N-acetylmuramoyl-L-alanyl-D-glutamate + ATP => UDP-N-acetylmuramoyl-L-alanyl-D-gamma-glutamyl-meso-2-6-diaminopimelate + ADP + Phosphate + H+  (cytosol)
   Genes: bad:BAD_1085 or sanw:G7063_06460

2. UDP-N-acetylmuramoyl-L-alanyl-D-glutamyl-meso-2,6-diaminopimeloyl-D-alanyl-D-alanine synthetase (rxn13914_c), EC 6.3.2.10, 6.3.2.15
   Ala-Ala + ATP + UDP-N-acetylmuramoyl-L-alanyl-D-gamma-glutamyl-meso-2-6-diaminopimelate <=> ADP + Phosphate + H+ + UDP-N-acetylmuramoyl-L-alanyl-D-glutamyl-6-carboxy-L-lysyl-D-alanyl- D-alanine  (cytosol)
   Genes: gvh:HMPREF9231_1087 or slac:SKTS_14590

3. N-Succinyl-LL-2,6-diaminoheptanedioate amidohydrolase (rxn01973_c), EC 3.5.1.18
   N-Succinyl-L-2,6-diaminopimelate + H2O <=> LL-2,6-Diaminopimelate + Succinate  (cytosol)
   Genes: sgo:SGO_0459